One subsystem of 459 (emmaatlls/git_repository_emma), a genome-scale metabolic model of an organism or community that the file does not name: 3 reactions and 3 genes.
The model file names no subsystems; reactions are grouped by the subsystem or pathway that their identifiers have in BiGG, VMH, KEGG or MetaCyc, so a group may be only a fragment of its pathway.

1. DCMP deaminase, EC 3.5.4.12
   DCMP + H2O + H+ => DUMP + Ammonium  (cytosol)
   Genes: FOINLA_01239

2. Dihydropyrimidinase, EC 3.5.2.2
   5,6-dihydrouracil + H2O => N-Carbamoyl-beta-alanine + H+  (cytosol)
   Genes: FOINLA_06309

3. Beta-ureidopropionase, EC 3.5.1.6
   N-Carbamoyl-beta-alanine + H2O + 2 H+ => Beta-Alanine + CO2 + Ammonium  (cytosol)
   Genes: FOINLA_01816

Subsystem: Pyrimidine metabolism